A KEGG organism pathway
Organism: Providencia huaxiensis (Prokaryotes > Bacteria > Enterobacteria > Providencia) (part 4 of 9)
Projected from a reference pathway through KEGG orthologs, so not all of it need apply to this organism.

## Reaction sequence 31
4. UDP-L-Ara4N <=> UDP-L-Ara4FN. 10-Formyltetrahydrofolate + UDP-L-Ara4N <=> Tetrahydrofolate + UDP-L-Ara4FN (R07660, EC 2.1.2.13). Catalysed by UDP-4-amino-4-deoxy-L-arabinose formyltransferase / UDP-glucuronic acid dehydrogenase (UDP-4-keto-hexauronic acid decarboxylating): arnA.
5. UDP-L-Ara4FN <=> Undecaprenyl phosphate alpha-L-Ara4FN. UDP-L-Ara4FN + di-trans,poly-cis-Undecaprenyl phosphate <=> Undecaprenyl phosphate alpha-L-Ara4FN + UDP (R07661, EC 2.4.2.53). Catalysed by undecaprenyl-phosphate 4-deoxy-4-formamido-L-arabinose transferase: arnC (CYG50_07555).
6. Undecaprenyl phosphate alpha-L-Ara4FN <=> Undecaprenyl phosphate alpha-L-Ara4N. Undecaprenyl phosphate alpha-L-Ara4FN + H2O <=> Undecaprenyl phosphate alpha-L-Ara4N + Formate (R07662, EC 3.5.1.-). Catalysed by undecaprenyl phosphate-alpha-L-ara4FN deformylase: CYG50_07545.

## Reaction sequence 32
1. UDP <=> dUDP. Reaction R02018 (nrdA, nrdE, nrdB, nrdF), as in step 7 of reaction sequence 19.
2. dUDP <=> dUTP. Reaction R02331 (CYG50_02110), as in step 8 of reaction sequence 19.
3. dUTP <=> dUMP. dUTP + H2O <=> dUMP + Diphosphate (R02100, EC 3.6.1.23). Catalysed by dUTP diphosphatase: CYG50_16430.
4. dUMP <=> dTMP. dUMP + 5,10-Methylenetetrahydrofolate <=> Dihydrofolate + dTMP (R02101, EC 2.1.1.45). Catalysed by thymidylate synthase: CYG50_20585.
5. dTMP <=> dTDP. ATP + dTMP <=> ADP + dTDP (R02094, EC 2.7.4.9). Catalysed by dTMP kinase: CYG50_03250.
6. dTDP <=> dTTP. ATP + dTDP <=> ADP + dTTP (R02093, EC 2.7.4.6). Catalysed by nucleoside-diphosphate kinase: CYG50_02110.

## Reaction sequence 33
1. L-Glutamate <=> N-Acetyl-L-glutamate. Acetyl-CoA + L-Glutamate <=> CoA + N-Acetyl-L-glutamate (R00259, EC 2.3.1.1). Catalysed by amino-acid N-acetyltransferase: CYG50_20635.
2. N-Acetyl-L-glutamate <=> N-Acetyl-L-glutamate 5-phosphate. ATP + N-Acetyl-L-glutamate <=> ADP + N-Acetyl-L-glutamate 5-phosphate (R02649, EC 2.7.2.8). Catalysed by acetylglutamate kinase: argB (CYG50_17180).
3. N-Acetyl-L-glutamate 5-phosphate <=> N-Acetyl-L-glutamate 5-semialdehyde. N-Acetyl-L-glutamate 5-semialdehyde + Orthophosphate + NADP+ <=> N-Acetyl-L-glutamate 5-phosphate + NADPH + H+ (R03443, EC 1.2.1.38). Catalysed by N-acetyl-gamma-glutamyl-phosphate reductase: argC (CYG50_17175).
4. N-Acetyl-L-glutamate 5-semialdehyde <=> N-Acetylornithine. N-Acetylornithine + 2-Oxoglutarate <=> N-Acetyl-L-glutamate 5-semialdehyde + L-Glutamate (R02283, EC 2.6.1.11). Catalysed by acetylornithine/N-succinyldiaminopimelate aminotransferase: CYG50_14465.
5. N-Acetylornithine <=> L-Ornithine. N-Acetylornithine + H2O <=> Acetate + L-Ornithine (R00669, EC 3.5.1.16). Catalysed by acetylornithine deacetylase: argE (CYG50_17170).

## Reaction sequence 34
1. IMP <=> Xanthosine 5'-phosphate. IMP + NAD+ + H2O <=> Xanthosine 5'-phosphate + NADH + H+ (R01130, EC 1.1.1.205). Catalysed by IMP dehydrogenase: guaB (CYG50_04305).
2. Xanthosine 5'-phosphate <=> GMP. ATP + Xanthosine 5'-phosphate + Ammonia <=> AMP + Diphosphate + GMP (R01230, EC 6.3.5.2). Catalysed by GMP synthase (glutamine-hydrolysing): guaA (CYG50_04310). Alternatively: ATP + Xanthosine 5'-phosphate + L-Glutamine + H2O <=> AMP + Diphosphate + GMP + L-Glutamate (R01231, EC 6.3.5.2). Catalysed by GMP synthase (glutamine-hydrolysing): guaA.
3. GMP <=> GDP. ATP + GMP <=> ADP + GDP (R00332, EC 2.7.4.8). Catalysed by guanylate kinase: CYG50_14665.
4. GDP <=> GTP. ATP + GDP <=> ADP + GTP (R00330, EC 2.7.4.6). Catalysed by nucleoside-diphosphate kinase: CYG50_02110.

## Reaction sequence 35
1. UMP <=> UDP. ATP + UMP <=> ADP + UDP (R00158, EC 2.7.4.22). Catalysed by uridylate kinase: pyrH (CYG50_20765).
2. UDP <=> UTP. ATP + UDP <=> ADP + UTP (R00156, EC 2.7.4.6). Catalysed by nucleoside-diphosphate kinase: CYG50_02110.
3. UTP <=> CTP. ATP + UTP + Ammonia <=> ADP + Orthophosphate + CTP (R00571, EC 6.3.4.2). Catalysed by CTP synthase: pyrG (CYG50_21440). Alternatively: ATP + UTP + L-Glutamine + H2O <=> ADP + Orthophosphate + CTP + L-Glutamate (R00573, EC 6.3.4.2). Catalysed by CTP synthase: pyrG.
4. CTP <=> CDP. ATP + CDP <=> ADP + CTP (R00570, EC 2.7.4.6). Catalysed by nucleoside-diphosphate kinase: CYG50_02110.

## Reaction sequence 36
1. Sedoheptulose 7-phosphate <=> D-glycero-beta-D-manno-Heptose 7-phosphate (R05645, EC 5.3.1.28). Catalysed by D-sedoheptulose 7-phosphate isomerase: lpcA (CYG50_11010).
2. D-glycero-beta-D-manno-Heptose 7-phosphate <=> D-glycero-beta-D-manno-Heptose 1,7-bisphosphate. ATP + D-glycero-beta-D-manno-Heptose 7-phosphate <=> ADP + D-glycero-beta-D-manno-Heptose 1,7-bisphosphate (R05646, EC 2.7.1.167). Catalysed by D-beta-D-heptose 7-phosphate kinase / D-beta-D-heptose 1-phosphate adenosyltransferase: hldE (CYG50_20415).
3. D-glycero-beta-D-manno-Heptose 1,7-bisphosphate <=> D-glycero-beta-D-manno-Heptose 1-phosphate. D-glycero-beta-D-manno-Heptose 1,7-bisphosphate + H2O <=> D-glycero-beta-D-manno-Heptose 1-phosphate + Orthophosphate (R05647, EC 3.1.3.82). Catalysed by D-glycero-D-manno-heptose 1,7-bisphosphate phosphatase: gmhB (CYG50_20920).
4. D-glycero-beta-D-manno-Heptose 1-phosphate <=> ADP-D-glycero-beta-D-manno-heptose. ATP + D-glycero-beta-D-manno-Heptose 1-phosphate <=> Diphosphate + ADP-D-glycero-beta-D-manno-heptose (R05644, EC 2.7.7.70). Catalysed by D-beta-D-heptose 7-phosphate kinase / D-beta-D-heptose 1-phosphate adenosyltransferase: hldE.
5. ADP-D-glycero-beta-D-manno-heptose <=> ADP-L-glycero-beta-D-manno-heptose (R05176, EC 5.1.3.20). Catalysed by ADP-L-glycero-D-manno-heptose 6-epimerase: rfaD (CYG50_16530).

## Reaction sequence 37
1. L-Aspartate <=> Iminoaspartate. L-Aspartate + Oxygen <=> Iminoaspartate + Hydrogen peroxide (R00481, EC 1.4.3.16). Catalysed by L-aspartate oxidase: nadB (CYG50_01790).
2. Iminoaspartate <=> Quinolinate. Quinolinate + 2 H2O + Orthophosphate <=> Iminoaspartate + Glycerone phosphate (R04292, EC 2.5.1.72). Catalysed by quinolinate synthase: nadA (CYG50_10220).
3. Quinolinate <=> Nicotinate D-ribonucleotide. Nicotinate D-ribonucleotide + Diphosphate + CO2 <=> Quinolinate + 5-Phospho-alpha-D-ribose 1-diphosphate (R03348, EC 2.4.2.19). Catalysed by nicotinate-nucleotide pyrophosphorylase (carboxylating): nadC (CYG50_22675).
4. Nicotinate D-ribonucleotide <=> Deamino-NAD+. ATP + Nicotinate D-ribonucleotide <=> Diphosphate + Deamino-NAD+ (R03005, EC 2.7.7.1, 2.7.7.18). Catalysed by nicotinate-nucleotide adenylyltransferase: nadD (CYG50_10575); HTH-type transcriptional regulator, transcriptional repressor of NAD biosynthesis genes: nadR (CYG50_12445).
5. Deamino-NAD+ <=> NAD+. ATP + Deamino-NAD+ + L-Glutamine + H2O <=> AMP + Diphosphate + NAD+ + L-Glutamate (R00257, EC 6.3.5.1). Catalysed by NAD+ synthase (glutamine-hydrolysing): CYG50_01960.

## Reaction sequence 38
1. L-Valine <=> 3-Methyl-2-oxobutanoic acid. Reaction R01214 (CYG50_17585), as in step 5 of reaction sequence 7.
2. 3-Methyl-2-oxobutanoic acid <=> 2-Dehydropantoate. 5,10-Methylenetetrahydrofolate + 3-Methyl-2-oxobutanoic acid + H2O <=> Tetrahydrofolate + 2-Dehydropantoate (R01226, EC 2.1.2.11). Catalysed by 3-methyl-2-oxobutanoate hydroxymethyltransferase: panB (CYG50_21365).
3. 2-Dehydropantoate <=> (R)-Pantoate. (R)-Pantoate + NADP+ <=> 2-Dehydropantoate + NADPH + H+ (R02472, EC 1.1.1.169). Catalysed by 2-dehydropantoate 2-reductase: panE (CYG50_11930).
4. New starting compound: L-Aspartate <=> beta-Alanine. L-Aspartate <=> beta-Alanine + CO2 (R00489, EC 4.1.1.11, 4.1.1.15). Catalysed by aspartate 1-decarboxylase: panD (CYG50_21355); glutamate decarboxylase: CYG50_17160.
5. (R)-Pantoate + beta-Alanine <=> Pantothenate. ATP + (R)-Pantoate + beta-Alanine <=> AMP + Diphosphate + Pantothenate (R02473, EC 6.3.2.1). Catalysed by pantoate--beta-alanine ligase: panC (CYG50_21360).

## Reaction sequence 39
1. Pantothenate <=> D-4'-Phosphopantothenate. ATP + Pantothenate <=> ADP + D-4'-Phosphopantothenate (R03018, EC 2.7.1.33). Catalysed by type I pantothenate kinase: coaA (CYG50_17275).
2. D-4'-Phosphopantothenate <=> (R)-4'-Phosphopantothenoyl-L-cysteine. CTP + D-4'-Phosphopantothenate + L-Cysteine <=> CMP + Diphosphate + (R)-4'-Phosphopantothenoyl-L-cysteine (R04231, EC 6.3.2.5). Catalysed by phosphopantothenoylcysteine decarboxylase / phosphopantothenate---cysteine ligase: coaBC (CYG50_16435).
3. (R)-4'-Phosphopantothenoyl-L-cysteine <=> Pantetheine 4'-phosphate. (R)-4'-Phosphopantothenoyl-L-cysteine <=> Pantetheine 4'-phosphate + CO2 (R03269, EC 4.1.1.36). Catalysed by phosphopantothenoylcysteine decarboxylase / phosphopantothenate---cysteine ligase: coaBC.
4. Pantetheine 4'-phosphate <=> Dephospho-CoA. ATP + Pantetheine 4'-phosphate <=> Diphosphate + Dephospho-CoA (R03035, EC 2.7.7.3). Catalysed by pantetheine-phosphate adenylyltransferase: coaD (CYG50_16495).
5. Dephospho-CoA <=> CoA. ATP + Dephospho-CoA <=> ADP + CoA (R00130, EC 2.7.1.24). Catalysed by dephospho-CoA kinase: coaE (CYG50_22650).

## Reaction sequence 40
1. Pimeloyl-[acyl-carrier protein] <=> 8-Amino-7-oxononanoate. Pimeloyl-[acyl-carrier protein] + L-Alanine <=> 8-Amino-7-oxononanoate + Acyl-carrier protein + CO2 (R10124, EC 2.3.1.47). Catalysed by 8-amino-7-oxononanoate synthase: bioF (CYG50_10120).
2. New starting compound: Pimeloyl-CoA <=> 8-Amino-7-oxononanoate. Pimeloyl-CoA + L-Alanine <=> 8-Amino-7-oxononanoate + CoA + CO2 (R03210, EC 2.3.1.47). Catalysed by 8-amino-7-oxononanoate synthase: bioF.
3. 8-Amino-7-oxononanoate <=> 7,8-Diaminononanoate. S-Adenosyl-L-methionine + 8-Amino-7-oxononanoate <=> S-Adenosyl-4-methylthio-2-oxobutanoate + 7,8-Diaminononanoate (R03231, EC 2.6.1.62). Catalysed by adenosylmethionine---8-amino-7-oxononanoate aminotransferase: bioA (CYG50_10130).
4. 7,8-Diaminononanoate <=> Dethiobiotin. ATP + 7,8-Diaminononanoate + CO2 <=> ADP + Orthophosphate + Dethiobiotin (R03182, EC 6.3.3.3). Catalysed by dethiobiotin synthetase: bioD (CYG50_05095), bioD (CYG50_10110).
5. Dethiobiotin <=> Biotin. Dethiobiotin + Sulfur donor + 2 S-Adenosyl-L-methionine + 2 e- + 2 H+ <=> Biotin + 2 L-Methionine + 2 5'-Deoxyadenosine (R01078, EC 2.8.1.6). Catalysed by biotin synthase: bioB (CYG50_10125).

## Reaction sequence 41
1. 3,4-Dihydroxyphenylacetate <=> 2-Hydroxy-5-carboxymethylmuconate semialdehyde. 3,4-Dihydroxyphenylacetate + Oxygen <=> 2-Hydroxy-5-carboxymethylmuconate semialdehyde (R03303, EC 1.13.11.15). Catalysed by 3,4-dihydroxyphenylacetate 2,3-dioxygenase: hpaD (CYG50_11480).
2. 2-Hydroxy-5-carboxymethylmuconate semialdehyde <=> 5-Carboxymethyl-2-hydroxymuconate. 2-Hydroxy-5-carboxymethylmuconate semialdehyde + NAD+ + H2O <=> 5-Carboxymethyl-2-hydroxymuconate + NADH + H+ (R04418, EC 1.2.1.60). Catalysed by 5-carboxymethyl-2-hydroxymuconic-semialdehyde dehydrogenase: hpaE (CYG50_11475).
3. 5-Carboxymethyl-2-hydroxymuconate <=> 5-Carboxy-2-oxohept-3-enedioate (R04379, EC 5.3.3.10). Catalysed by 5-carboxymethyl-2-hydroxymuconate isomerase: CYG50_11485.
4. 5-Carboxy-2-oxohept-3-enedioate <=> 2-Hydroxyhepta-2,4-dienedioate. 5-Carboxy-2-oxohept-3-enedioate <=> 2-Hydroxyhepta-2,4-dienedioate + CO2 (R04380, EC 4.1.1.68). Catalysed by 5-oxopent-3-ene-1,2,5-tricarboxylate decarboxylase / 2-hydroxyhepta-2,4-diene-1,7-dioate isomerase: CYG50_11465, CYG50_11470.
5. 2-Hydroxyhepta-2,4-dienedioate <=> 2-Oxohept-3-enedioate. 2-Oxohept-3-enedioate <=> 2-Hydroxyhepta-2,4-dienedioate (R04134, EC 5.3.3.-). Catalysed by 5-oxopent-3-ene-1,2,5-tricarboxylate decarboxylase / 2-hydroxyhepta-2,4-diene-1,7-dioate isomerase: CYG50_11465, CYG50_11470.

## Reaction sequence 42
1. Ascorbate <=> L-Ascorbate 6-phosphate. Protein N(pi)-phospho-L-histidine + Ascorbate <=> Protein histidine + L-Ascorbate 6-phosphate (R07671, EC 2.7.1.194). Catalysed by ascorbate PTS system EIIA or EIIAB component: CYG50_01895, CYG50_08100; ascorbate PTS system EIIB component: CYG50_01900, CYG50_08105; ascorbate PTS system EIIC component: CYG50_08110.
2. L-Ascorbate 6-phosphate <=> 3-Dehydro-L-gulonate 6-phosphate. L-Ascorbate 6-phosphate + H2O <=> 3-Dehydro-L-gulonate 6-phosphate (R07677, EC 3.1.1.-). Catalysed by L-ascorbate 6-phosphate lactonase: ulaG (CYG50_01910).
3. 3-Dehydro-L-gulonate 6-phosphate <=> L-Xylulose 5-phosphate. 3-Dehydro-L-gulonate 6-phosphate + H+ <=> L-Xylulose 5-phosphate + CO2 (R07125, EC 4.1.1.85). Catalysed by 3-dehydro-L-gulonate-6-phosphate decarboxylase: CYG50_01885.
4. L-Xylulose 5-phosphate <=> L-Ribulose 5-phosphate. L-Ribulose 5-phosphate <=> L-Xylulose 5-phosphate (R03244, EC 5.1.3.22). Catalysed by L-ribulose-5-phosphate 3-epimerase: CYG50_19035.
5. L-Ribulose 5-phosphate <=> D-Xylulose 5-phosphate (R05850, EC 5.1.3.4). Catalysed by L-ribulose-5-phosphate 4-epimerase: araD (CYG50_19065).

## Reaction sequence 43
1. GTP <=> (8S)-3',8-Cyclo-7,8-dihydroguanosine 5'-triphosphate. GTP + S-Adenosyl-L-methionine + Reduced acceptor <=> (8S)-3',8-Cyclo-7,8-dihydroguanosine 5'-triphosphate + 5'-Deoxyadenosine + L-Methionine + Acceptor (R09394, EC 4.1.99.22). Catalysed by GTP 3',8-cyclase: moaA (CYG50_10080).
2. (8S)-3',8-Cyclo-7,8-dihydroguanosine 5'-triphosphate <=> Precursor Z. (8S)-3',8-Cyclo-7,8-dihydroguanosine 5'-triphosphate + H2O <=> Precursor Z + Diphosphate (R11372, EC 4.6.1.17). Catalysed by cyclic pyranopterin monophosphate synthase: moaC (CYG50_10075).
3. Precursor Z <=> Molybdopterin. Precursor Z + 2 Thiocarboxy-[sulfur-carrier protein] <=> Molybdopterin + 2 Sulfur-carrier protein (R09395, EC 2.8.1.12). Catalysed by molybdopterin synthase catalytic subunit: moaE (CYG50_10065).
4. Molybdopterin <=> Adenylated molybdopterin. ATP + Molybdopterin <=> Diphosphate + Adenylated molybdopterin (R09726, EC 2.7.7.75). Catalysed by molybdopterin adenylyltransferase: CYG50_12300.
5. Adenylated molybdopterin <=> Molybdoenzyme molybdenum cofactor. Adenylated molybdopterin + Molybdate <=> Molybdoenzyme molybdenum cofactor + AMP + H2O (R09735, EC 2.10.1.1). Catalysed by molybdopterin molybdotransferase: moeA (CYG50_09970).

## Reaction sequence 44
1. IMP <=> N6-(1,2-Dicarboxyethyl)-AMP. GTP + IMP + L-Aspartate <=> GDP + Orthophosphate + N6-(1,2-Dicarboxyethyl)-AMP (R01135, EC 6.3.4.4). Catalysed by adenylosuccinate synthase: CYG50_17950.
2. N6-(1,2-Dicarboxyethyl)-AMP <=> AMP. N6-(1,2-Dicarboxyethyl)-AMP <=> Fumarate + AMP (R01083, EC 4.3.2.2). Catalysed by adenylosuccinate lyase: purB, CYG50_15365.
3. AMP <=> ADP. ATP + AMP <=> 2 ADP (R00127, EC 2.7.4.3). Catalysed by adenylate kinase: CYG50_21525.
4. ADP <=> ATP. ATP + NDP <=> ADP + Nucleoside triphosphate (R00331, EC 2.7.4.6). Catalysed by nucleoside-diphosphate kinase: CYG50_02110.

## Reaction sequence 45
1. D-Ribulose 5-phosphate <=> D-Arabinose 5-phosphate. D-Arabinose 5-phosphate <=> D-Ribulose 5-phosphate (R01530, EC 5.3.1.13). Catalysed by arabinose-5-phosphate isomerase: kdsD (CYG50_19870).
2. D-Arabinose 5-phosphate <=> 3-Deoxy-D-manno-octulosonate 8-phosphate. 3-Deoxy-D-manno-octulosonate 8-phosphate + Orthophosphate <=> Phosphoenolpyruvate + D-Arabinose 5-phosphate + H2O (R03254, EC 2.5.1.55). Catalysed by 2-dehydro-3-deoxyphosphooctonate aldolase (KDO 8-P synthase): kdsA (CYG50_06880).
3. 3-Deoxy-D-manno-octulosonate 8-phosphate <=> 3-Deoxy-D-manno-octulosonate. 3-Deoxy-D-manno-octulosonate 8-phosphate + H2O <=> 3-Deoxy-D-manno-octulosonate + Orthophosphate (R03350, EC 3.1.3.45). Catalysed by 3-deoxy-D-manno-octulosonate 8-phosphate phosphatase (KDO 8-P phosphatase): kdsC (CYG50_19865).
4. 3-Deoxy-D-manno-octulosonate <=> CMP-3-deoxy-D-manno-octulosonate. CTP + 3-Deoxy-D-manno-octulosonate <=> Diphosphate + CMP-3-deoxy-D-manno-octulosonate (R03351, EC 2.7.7.38). Catalysed by 3-deoxy-manno-octulosonate cytidylyltransferase (CMP-KDO synthetase): kdsB (CYG50_09375).

## Reaction sequence 46 (genes listed for only part of it)
1. L-Histidine <=> Urocanate. L-Histidine <=> Urocanate + Ammonia (R01168, EC 4.3.1.3). Catalysed by histidine ammonia-lyase: hutH (CYG50_02465).
2. Urocanate <=> 4-Imidazolone-5-propanoate. 4-Imidazolone-5-propanoate <=> Urocanate + H2O (R02914, EC 4.2.1.49). Catalysed by urocanate hydratase: hutU (CYG50_02460), CYG50_19610.
3. 4-Imidazolone-5-propanoate <=> N-Formimino-L-glutamate. 4-Imidazolone-5-propanoate + H2O <=> N-Formimino-L-glutamate (R02288, EC 3.5.2.7). Catalysed by imidazolonepropionase: CYG50_02450.
4. N-Formimino-L-glutamate <=> N-Formyl-L-glutamate. Reaction R02286. No gene is listed for this step.
5. N-Formyl-L-glutamate <=> L-Glutamate. Reaction R00525. No gene is listed for this step.
* Alternative to steps 4-5: N-Formimino-L-glutamate <=> L-Glutamate. N-Formimino-L-glutamate + H2O <=> L-Glutamate + Formamide (R02285, EC 3.5.3.8). Catalysed by formiminoglutamase: hutG (CYG50_01775).

## Reaction sequence 47
1. beta-D-Glucose 6-phosphate <=> D-Glucono-1,5-lactone 6-phosphate. Reaction R02736 (zwf), as in step 1 of reaction sequence 6.
2. D-Glucono-1,5-lactone 6-phosphate <=> 6-Phospho-D-gluconate. Reaction R02035 (CYG50_10135), as in step 2 of reaction sequence 6.
3. 6-Phospho-D-gluconate <=> 2-Dehydro-3-deoxy-6-phospho-D-gluconate. 6-Phospho-D-gluconate <=> 2-Dehydro-3-deoxy-6-phospho-D-gluconate + H2O (R02036, EC 4.2.1.12). Catalysed by phosphogluconate dehydratase: CYG50_13995.
4. 2-Dehydro-3-deoxy-6-phospho-D-gluconate <=> D-Glyceraldehyde 3-phosphate + Pyruvate (R05605, EC 4.1.2.14). Catalysed by 2-dehydro-3-deoxyphosphogluconate aldolase / (4S)-4-hydroxy-2-oxoglutarate aldolase: CYG50_08435, CYG50_14000.

## Reaction sequence 48
1. Sulfate <=> Adenylyl sulfate. ATP + Sulfate <=> Diphosphate + Adenylyl sulfate (R00529, EC 2.7.7.4). Catalysed by sulfate adenylyltransferase subunit 1: cysN (CYG50_21020); sulfate adenylyltransferase subunit 2: cysD (CYG50_21015).
2. Adenylyl sulfate <=> 3'-Phosphoadenylyl sulfate. ATP + Adenylyl sulfate <=> ADP + 3'-Phosphoadenylyl sulfate (R00509, EC 2.7.1.25). Catalysed by adenylylsulfate kinase: cysC (CYG50_21025).
3. 3'-Phosphoadenylyl sulfate <=> Sulfite. Thioredoxin + 3'-Phosphoadenylyl sulfate <=> Thioredoxin disulfide + Sulfite + Adenosine 3',5'-bisphosphate (R02021, EC 1.8.4.8). Catalysed by phosphoadenosine phosphosulfate reductase: cysH (CYG50_21005).
4. Sulfite <=> Hydrogen sulfide. Hydrogen sulfide + 3 NADP+ + 3 H2O <=> Sulfite + 3 NADPH + 3 H+ (R00858, EC 1.8.1.2). Catalysed by sulfite reductase (NADPH) flavoprotein alpha-component: cysJ (CYG50_20995); sulfite reductase (NADPH) hemoprotein beta-component: cysI (CYG50_21000).

## Reaction sequence 49
1. Glycine + Lipoylprotein <=> [Protein]-S8-aminomethyldihydrolipoyllysine + CO2 (R03425, EC 1.4.4.2). Catalysed by glycine cleavage system P protein (glycine dehydrogenase): gcvP (CYG50_22815).
2. [Protein]-S8-aminomethyldihydrolipoyllysine + Tetrahydrofolate <=> Dihydrolipoylprotein + 5,10-Methylenetetrahydrofolate + Ammonia (R04125, EC 2.1.2.10). Catalysed by glycine cleavage system T protein (aminomethyltransferase): gcvT (CYG50_22805).
3. Dihydrolipoylprotein <=> Lipoylprotein. Dihydrolipoylprotein + NAD+ <=> Lipoylprotein + NADH + H+ (R03815, EC 1.8.1.4). Catalysed by dihydrolipoyl dehydrogenase: lpdA.
4. From the substrate of step 2: Glycine + Tetrahydrofolate <=> Ammonia + 5,10-Methylenetetrahydrofolate. Glycine + Tetrahydrofolate + NAD+ <=> 5,10-Methylenetetrahydrofolate + Ammonia + CO2 + NADH + H+ (R01221, EC 1.4.1.27). Catalysed by glycine cleavage system P protein (glycine dehydrogenase): gcvP; dihydrolipoyl dehydrogenase: lpdA; glycine cleavage system T protein (aminomethyltransferase): gcvT; glycine cleavage system H protein: gcvH (CYG50_22810).

## Reaction sequence 50
1. D-Galactose <=> alpha-D-Galactose (R10619, EC 5.1.3.3). Catalysed by aldose 1-epimerase: CYG50_01455, galM (CYG50_01610).
2. alpha-D-Galactose <=> alpha-D-Galactose 1-phosphate. ATP + alpha-D-Galactose <=> ADP + alpha-D-Galactose 1-phosphate (R01092, EC 2.7.1.6). Catalysed by galactokinase: galK (CYG50_01605).
3. alpha-D-Galactose 1-phosphate + UDP-glucose <=> UDP-alpha-D-galactose + D-Glucose 1-phosphate. UDP-glucose + alpha-D-Galactose 1-phosphate <=> D-Glucose 1-phosphate + UDP-alpha-D-galactose (R00955, EC 2.7.7.12). Catalysed by UDPglucose--hexose-1-phosphate uridylyltransferase: CYG50_01600, CYG50_18420.
4. UDP-alpha-D-galactose <=> UDP-glucose. UDP-glucose <=> UDP-alpha-D-galactose (R00291, EC 5.1.3.2). Catalysed by UDP-glucose 4-epimerase: galE (CYG50_01595), galE (CYG50_16595), galE (CYG50_18415).

## Reaction sequence 51
1. 3-Methyl-2-oxobutanoic acid + Acetyl-CoA <=> alpha-Isopropylmalate. alpha-Isopropylmalate + CoA <=> Acetyl-CoA + 3-Methyl-2-oxobutanoic acid + H2O (R01213, EC 2.3.3.13). Catalysed by 2-isopropylmalate synthase: leuA (CYG50_22505).
2. alpha-Isopropylmalate => (2R,3S)-3-Isopropylmalate. alpha-Isopropylmalate <=> 2-Isopropylmaleate + H2O (R03968, EC 4.2.1.33). Catalysed by 3-isopropylmalate/(R)-2-methylmalate dehydratase large subunit: leuC (CYG50_22495); 3-isopropylmalate/(R)-2-methylmalate dehydratase small subunit: leuD (CYG50_22490). Then: (2R,3S)-3-Isopropylmalate <=> 2-Isopropylmaleate + H2O (R04001, EC 4.2.1.33). Catalysed by 3-isopropylmalate/(R)-2-methylmalate dehydratase large subunit: leuC; 3-isopropylmalate/(R)-2-methylmalate dehydratase small subunit: leuD.
3. (2R,3S)-3-Isopropylmalate <=> 4-Methyl-2-oxopentanoate. (2R,3S)-3-Isopropylmalate + NAD+ <=> (2S)-2-Isopropyl-3-oxosuccinate + NADH + H+ (R04426, EC 1.1.1.85). Catalysed by 3-isopropylmalate dehydrogenase: leuB (CYG50_22500). Then: 4-Methyl-2-oxopentanoate + CO2 <=> (2S)-2-Isopropyl-3-oxosuccinate (R01652). Non-enzymatic.

## Reaction sequence 52 (genes listed for only part of it)
1. Acetyl-CoA <=> Malonyl-CoA. ATP + Acetyl-CoA + HCO3- <=> ADP + Orthophosphate + Malonyl-CoA (R00742, EC 6.4.1.2). Catalysed by acetyl-CoA carboxylase, biotin carboxylase subunit: accC (CYG50_19730); acetyl-CoA carboxylase carboxyl transferase subunit alpha: accA (CYG50_05645), accA (CYG50_20835); acetyl-CoA carboxylase carboxyl transferase subunit beta: accD (CYG50_02585); acetyl-CoA carboxylase biotin carboxyl carrier protein: accB (CYG50_22945); acetyl-CoA/propionyl-CoA/long-chain acyl-CoA carboxylase, biotin carboxylase, biotin carboxyl carrier protein: CYG50_02925.
2. Malonyl-CoA <=> Malonyl-[acyl-carrier protein]. Malonyl-CoA + Acyl-carrier protein <=> CoA + Malonyl-[acyl-carrier protein] (R01626, EC 2.3.1.39). Catalysed by [acyl-carrier-protein] S-malonyltransferase: fabD (CYG50_03220).
3. From the substrate of step 1: Acetyl-CoA <=> Acetyl-[acyl-carrier protein]. Reaction R01624. No gene is listed for this step.
4. Acetyl-[acyl-carrier protein] + Malonyl-[acyl-carrier protein] <=> Acetoacetyl-[acp]. Reaction R04355 (fabB, fabF, CYG50_18690), as in step 1 of reaction sequence 1.
* Alternative to steps 3-4: Acetyl-CoA + Malonyl-[acyl-carrier protein] <=> Acetoacetyl-[acp]. Acetyl-CoA + Malonyl-[acyl-carrier protein] <=> Acetoacetyl-[acp] + CoA + CO2 (R10707, EC 2.3.1.180). Catalysed by 3-oxoacyl-[acyl-carrier-protein] synthase III: CYG50_03215, CYG50_19160.

## Reaction sequence 53
1. Octanoyl-[acp] <=> [Lipoyl-carrier protein E2]-N6-octanoyl-L-lysine. Octanoyl-[acp] + Lipoyl-carrier protein E2 <=> [Lipoyl-carrier protein E2]-N6-octanoyl-L-lysine + Acyl-carrier protein (R12427, EC 2.3.1.181). Catalysed by lipoyl(octanoyl) transferase: lipB (CYG50_10620).
2. [Lipoyl-carrier protein E2]-N6-octanoyl-L-lysine <=> Enzyme N6-(dihydrolipoyl)lysine. [Lipoyl-carrier protein E2]-N6-octanoyl-L-lysine + [Fe-S] cluster scaffold protein carrying a [4Fe-4S]2+ cluster + 2 S-Adenosyl-L-methionine + 2 Reduced [2Fe-2S] ferredoxin + 8 H+ <=> Enzyme N6-(dihydrolipoyl)lysine + [Fe-S] cluster scaffold protein + 2 Hydrogen sulfide + 4 Fe2+ + 2 L-Methionine + 2 5'-Deoxyadenosine + 2 Oxidized [2Fe-2S] ferredoxin (R12423, EC 2.8.1.8). Catalysed by lipoyl synthase: lipA (CYG50_10625).
3. From the substrate of step 1: Octanoyl-[acp] <=> [Glycine cleavage system H]-N6-octanoyl-L-lysine. Octanoyl-[acp] + Glycine cleavage system H <=> [Glycine cleavage system H]-N6-octanoyl-L-lysine + Acyl-carrier protein (R12428, EC 2.3.1.181). Catalysed by lipoyl(octanoyl) transferase: lipB.
4. [Glycine cleavage system H]-N6-octanoyl-L-lysine <=> Dihydrolipoylprotein. [Glycine cleavage system H]-N6-octanoyl-L-lysine + [Fe-S] cluster scaffold protein carrying a [4Fe-4S]2+ cluster + 2 S-Adenosyl-L-methionine + 2 Reduced [2Fe-2S] ferredoxin + 8 H+ <=> Dihydrolipoylprotein + [Fe-S] cluster scaffold protein + 2 Hydrogen sulfide + 4 Fe2+ + 2 L-Methionine + 2 5'-Deoxyadenosine + 2 Oxidized [2Fe-2S] ferredoxin (R12424, EC 2.8.1.8). Catalysed by lipoyl synthase: lipA.

## Reaction sequence 54
1. 5-(2-Hydroxyethyl)-4-methylthiazole <=> 4-Methyl-5-(2-phosphooxyethyl)thiazole. ATP + 5-(2-Hydroxyethyl)-4-methylthiazole <=> ADP + 4-Methyl-5-(2-phosphooxyethyl)thiazole (R04448, EC 2.7.1.50). Catalysed by hydroxyethylthiazole kinase: thiM (CYG50_16365).
2. New starting compound: 4-Amino-5-hydroxymethyl-2-methylpyrimidine <=> 4-Amino-2-methyl-5-(phosphooxymethyl)pyrimidine. ATP + 4-Amino-5-hydroxymethyl-2-methylpyrimidine <=> ADP + 4-Amino-2-methyl-5-(phosphooxymethyl)pyrimidine (R03471, EC 2.7.1.49). Catalysed by hydroxymethylpyrimidine/phosphomethylpyrimidine kinase: thiD.
3. 4-Amino-2-methyl-5-(phosphooxymethyl)pyrimidine <=> 4-Amino-5-hydroxymethyl-2-methylpyrimidine diphosphate. Reaction R04509 (thiD), as in step 7 of reaction sequence 18.
4. 4-Amino-5-hydroxymethyl-2-methylpyrimidine diphosphate + 4-Methyl-5-(2-phosphooxyethyl)thiazole <=> Thiamin monophosphate. 4-Amino-5-hydroxymethyl-2-methylpyrimidine diphosphate + 4-Methyl-5-(2-phosphooxyethyl)thiazole <=> Diphosphate + Thiamin monophosphate (R03223, EC 2.5.1.3). Catalysed by thiamine-phosphate pyrophosphorylase: thiE.

## Reaction sequence 55
1. D-Glucose 1-phosphate <=> dTDP-glucose. dTTP + D-Glucose 1-phosphate <=> Diphosphate + dTDP-glucose (R02328, EC 2.7.7.24). Catalysed by glucose-1-phosphate thymidylyltransferase: rfbA (CYG50_17660).
2. dTDP-glucose <=> dTDP-4-oxo-6-deoxy-D-glucose. dTDP-glucose <=> dTDP-4-oxo-6-deoxy-D-glucose + H2O (R06513, EC 4.2.1.46). Catalysed by dTDP-glucose 4,6-dehydratase: rffG (CYG50_17655).
3. dTDP-4-oxo-6-deoxy-D-glucose <=> dTDP-4-amino-4,6-dideoxy-D-galactose. dTDP-4-amino-4,6-dideoxy-D-galactose + 2-Oxoglutarate <=> dTDP-4-oxo-6-deoxy-D-glucose + L-Glutamate (R04438, EC 2.6.1.59). Catalysed by dTDP-4-amino-4,6-dideoxygalactose transaminase: rffA (CYG50_17670).
4. dTDP-4-amino-4,6-dideoxy-D-galactose <=> dTDP-4-acetamido-4,6-dideoxy-alpha-D-galactose. Acetyl-CoA + dTDP-4-amino-4,6-dideoxy-D-galactose <=> CoA + dTDP-4-acetamido-4,6-dideoxy-alpha-D-galactose (R10142, EC 2.3.1.210). Catalysed by dTDP-4-amino-4,6-dideoxy-D-galactose acyltransferase: rffC (CYG50_17665).

## Reaction sequence 56
1. 3-Phospho-D-glycerate <=> 3-Phosphonooxypyruvate. 3-Phospho-D-glycerate + NAD+ <=> 3-Phosphonooxypyruvate + NADH + H+ (R01513, EC 1.1.1.95). Catalysed by D-3-phosphoglycerate dehydrogenase / 2-oxoglutarate reductase: serA (CYG50_22765).
2. 3-Phosphonooxypyruvate <=> O-Phospho-L-serine. O-Phospho-L-serine + 2-Oxoglutarate <=> 3-Phosphonooxypyruvate + L-Glutamate (R04173, EC 2.6.1.52). Catalysed by phosphoserine aminotransferase: serC.
3. O-Phospho-L-serine <=> L-Serine. O-Phospho-L-serine + H2O <=> L-Serine + Orthophosphate (R00582, EC 3.1.3.3). Catalysed by phosphoserine phosphatase: CYG50_12455.

## Reaction sequence 57
1. Chorismate <=> Prephenate (R01715, EC 5.4.99.5). Catalysed by chorismate mutase / prephenate dehydratase: pheA (CYG50_10790); chorismate mutase / prephenate dehydrogenase: tyrA (CYG50_10800).
2. Prephenate <=> Phenylpyruvate. Prephenate <=> Phenylpyruvate + H2O + CO2 (R01373, EC 4.2.1.51). Catalysed by chorismate mutase / prephenate dehydratase: pheA.
3. Phenylpyruvate <=> L-Phenylalanine. L-Phenylalanine + 2-Oxoglutarate <=> Phenylpyruvate + L-Glutamate (R00694, EC 2.6.1.1, 2.6.1.57, 2.6.1.9). Catalysed by aspartate aminotransferase: CYG50_09325; histidinol-phosphate aminotransferase: CYG50_03755, hisC; aromatic-amino-acid transaminase: CYG50_13365.

## Reaction sequence 58
1. Chorismate <=> Prephenate. Reaction R01715 (pheA, tyrA), as in step 1 of reaction sequence 57.

This pathway is Metabolic pathways - Providencia huaxiensis.
KEGG pathway prq01100
